# Cardiolipin Biosynthesis CL(12:0/i-17:0/i-24:0/25:0) (SMP0194554)

Organism: Homo sapiens
Category: Metabolite Pathway / Metabolic

## Summary
Cardiolipin (CL) is an important component of the inner mitochondrial membrane where it constitutes about 20% of the total lipid composition. It is essential for the optimal function of numerous enzymes that are involved in mitochondrial energy metabolism (Wikipedia). Cardiolipin biosynthesis occurs mainly in the mitochondria, but there also exists an alternative synthesis route for CDP-diacylglycerol that takes place in the endoplasmic reticulum. This second route may supplement this pathway. All membrane-localized enzymes are coloured dark green in the image. First, dihydroxyacetone phosphate (or glycerone phosphate) from glycolysis is used by the cytosolic enzyme glycerol-3-phosphate dehydrogenase [NAD(+)] to synthesize sn-glycerol 3-phosphate. Second, the mitochondrial outer membrane enzyme glycerol-3-phosphate acyltransferase esterifies an acyl-group to the sn-1 position of sn-glycerol 3-phosphate to form 1-acyl-sn-glycerol 3-phosphate (lysophosphatidic acid or LPA). Third, the enzyme 1-acyl-sn-glycerol-3-phosphate acyltransferase converts LPA into phosphatidic acid (PA or 1,2-diacyl-sn-glycerol 3-phosphate) by esterifying an acyl-group to the sn-2 position of the glycerol backbone. PA is then transferred to the inner mitochondrial membrane to continue cardiolipin synthesis. Fourth, magnesium-dependent phosphatidate cytidylyltransferase catalyzes the conversion of PA into CDP-diacylglycerol. Fifth, CDP-diacylglycerol--glycerol-3-phosphate 3-phosphatidyltransferase synthesizes phosphatidylglycerophosphate (PGP). Sixth, phosphatidylglycerophosphatase and protein-tyrosine phosphatase dephosphorylates PGP to form phosphatidylglycerol (PG). Last, cardiolipin synthase catalyzes the synthesis of cardiolipin by transferring a phosphatidyl group from a second CDP-diacylglycerol to PG. It requires a divalent metal cation cofactor.

## References
PMID 16678169, PMID 21173190, PMID 22409430, PMID 18238778, PMID 24549054, PMID 7772607, PMID 14702039, PMID 17974005